Biosynthesis of cofactors - Klebsiella pneumoniae KCTC 2242 (part 1 of 2)
KEGG pathway kpo01240
Organism: Klebsiella pneumoniae KCTC 2242 (Prokaryotes > Bacteria > Enterobacteria > Klebsiella)
Projected from a reference pathway through KEGG orthologs, so not all of it need apply to this organism.
Only part of this genome's gene assignments is listed here.
Class: Pathway map

Heme biosynthesis, plants and bacteria, glutamate => heme (module M00121, complete in this genome):
Step 1: L-Glutamate => L-Glutamyl-tRNA(Glu). tRNA(Glu) + L-Glutamate + ATP <=> L-Glutamyl-tRNA(Glu) + Diphosphate + AMP (R05578, EC 6.1.1.17). Catalysed by glutamyl-tRNA synthetase: gltX (KPN2242_16830).
Step 2: L-Glutamyl-tRNA(Glu) => (S)-4-Amino-5-oxopentanoate. L-Glutamyl-tRNA(Glu) + NADPH + H+ <=> (S)-4-Amino-5-oxopentanoate + tRNA(Glu) + NADP+ (R04109, EC 1.2.1.70). Catalysed by glutamyl-tRNA reductase: hemA (KPN2242_14185).
Step 3: (S)-4-Amino-5-oxopentanoate => 5-Aminolevulinate. 5-Aminolevulinate <=> (S)-4-Amino-5-oxopentanoate (R02272, EC 5.4.3.8). Catalysed by glutamate-1-semialdehyde 2,1-aminomutase: KPN2242_03295.
Step 4: 5-Aminolevulinate => Porphobilinogen. 2 5-Aminolevulinate <=> Porphobilinogen + 2 H2O (R00036, EC 4.2.1.24). Catalysed by porphobilinogen synthase: KPN2242_25566.
Step 5: Porphobilinogen => Hydroxymethylbilane. 4 Porphobilinogen + H2O <=> Hydroxymethylbilane + 4 Ammonia (R00084, EC 2.5.1.61). Catalysed by hydroxymethylbilane synthase: hemC (KPN2242_24520).
Step 6: Hydroxymethylbilane => Uroporphyrinogen III. Hydroxymethylbilane <=> Uroporphyrinogen III + H2O (R03165, EC 4.2.1.75). Catalysed by uroporphyrinogen-III synthase: hemD (KPN2242_24515).
Step 7: Uroporphyrinogen III => Coproporphyrinogen III. Uroporphyrinogen III <=> Coproporphyrinogen III + 4 CO2 (R03197, EC 4.1.1.37). Catalysed by uroporphyrinogen decarboxylase: hemE (KPN2242_24845).
Step 8: Coproporphyrinogen III => Protoporphyrinogen IX. Coproporphyrinogen III + Oxygen <=> Protoporphyrinogen IX + 2 CO2 + 2 H2O (R03220, EC 1.3.3.3). Catalysed by coproporphyrinogen III oxidase: KPN2242_16960. Alternatively: Coproporphyrinogen III + 2 S-Adenosyl-L-methionine <=> Protoporphyrinogen IX + 2 CO2 + 2 L-Methionine + 2 5'-Deoxyadenosine (R06895, EC 1.3.98.3). Catalysed by oxygen-independent coproporphyrinogen III oxidase: KPN2242_23910.
Step 9: Protoporphyrinogen IX => Protoporphyrin. Protoporphyrinogen IX + 3 Quinone <=> Protoporphyrin + 3 Hydroquinone (R09489, EC 1.3.5.3). Catalysed by menaquinone-dependent protoporphyrinogen oxidase: hemG (KPN2242_24720).
Step 10: Protoporphyrin => Heme. Protoporphyrin + Fe2+ <=> Heme + 2 H+ (R00310, EC 4.98.1.1). Catalysed by protoporphyrin/coproporphyrin ferrochelatase: hemH (KPN2242_04690).

Cobalamin biosynthesis, cobyrinate a,c-diamide => cobalamin (module M00122, complete in this genome):
Step 1: Cob(II)yrinate a,c diamide => Adenosyl cobyrinate a,c diamide. 2 ATP + 2 Cob(II)yrinate a,c diamide + [Reduced NADPH---hemoprotein reductase] <=> 2 Triphosphate + 2 Adenosyl cobyrinate a,c diamide + [Oxidized NADPH---hemoprotein reductase] (R12184, EC 2.5.1.17). Catalysed by cob(I)alamin adenosyltransferase: KPN2242_20550; cob(I)alamin adenosyltransferase: KPN2242_09450.
Step 2: Adenosyl cobyrinate a,c diamide => Adenosyl cobyrinate hexaamide. Adenosyl cobyrinate a,c diamide + 4 L-Glutamine + 4 ATP + 4 H2O <=> Adenosyl cobyrinate hexaamide + 4 L-Glutamate + 4 Orthophosphate + 4 ADP (R05225, EC 6.3.5.10). Catalysed by adenosylcobyric acid synthase: KPN2242_18870.
Step 3: Adenosyl cobyrinate hexaamide => Adenosyl cobinamide. ATP + Adenosyl cobyrinate hexaamide + (R)-1-Aminopropan-2-ol <=> ADP + Orthophosphate + Adenosyl cobinamide (R07302, EC 6.3.1.10). Catalysed by adenosylcobinamide-phosphate synthase: cobD (KPN2242_18945).
Step 4: Adenosyl cobinamide => Adenosyl cobinamide phosphate. Adenosyl cobinamide + ATP <=> Adenosyl cobinamide phosphate + ADP (R05221, EC 2.7.1.156). Catalysed by adenosylcobinamide kinase / adenosylcobinamide-phosphate guanylyltransferase: cobU (KPN2242_18865). Alternatively: Adenosyl cobinamide + GTP <=> Adenosyl cobinamide phosphate + GDP (R06558, EC 2.7.1.156). Catalysed by adenosylcobinamide kinase / adenosylcobinamide-phosphate guanylyltransferase: cobU.
- Alternative to steps 3-4: Adenosyl cobyrinate hexaamide => Adenosyl cobinamide phosphate. Adenosyl cobyrinate hexaamide + D-1-Aminopropan-2-ol O-phosphate + ATP <=> Adenosyl cobinamide phosphate + ADP + Orthophosphate (R06529, EC 6.3.1.10). Catalysed by adenosylcobinamide-phosphate synthase: cobD.
Step 5: Adenosyl cobinamide phosphate => Adenosine-GDP-cobinamide. Adenosyl cobinamide phosphate + GTP <=> Adenosine-GDP-cobinamide + Diphosphate (R05222, EC 2.7.7.62). Catalysed by adenosylcobinamide kinase / adenosylcobinamide-phosphate guanylyltransferase: cobU.
Step 6: New starting compound: Dimethylbenzimidazole => N1-(5-Phospho-alpha-D-ribosyl)-5,6-dimethylbenzimidazole. Nicotinate D-ribonucleotide + Dimethylbenzimidazole <=> Nicotinate + N1-(5-Phospho-alpha-D-ribosyl)-5,6-dimethylbenzimidazole + H+ (R04148, EC 2.4.2.21). Catalysed by nicotinate-nucleotide--dimethylbenzimidazole phosphoribosyltransferase: cobT (KPN2242_15375), cobT (KPN2242_18860).
Step 7: N1-(5-Phospho-alpha-D-ribosyl)-5,6-dimethylbenzimidazole => alpha-Ribazole. N1-(5-Phospho-alpha-D-ribosyl)-5,6-dimethylbenzimidazole + H2O <=> alpha-Ribazole + Orthophosphate (R04594, EC 3.1.3.73). Catalysed by alpha-ribazole phosphatase: KPN2242_06225.
Step 8: Adenosine-GDP-cobinamide + alpha-Ribazole => Cobamide coenzyme. Cobamide coenzyme + GMP <=> Adenosine-GDP-cobinamide + alpha-Ribazole (R05223, EC 2.7.8.26). Catalysed by adenosylcobinamide-GDP ribazoletransferase: cobS (KPN2242_15380).

Pimeloyl-ACP biosynthesis, BioC-BioH pathway, malonyl-ACP => pimeloyl-ACP (module M00572, complete in this genome):
Step 1: Malonyl-[acyl-carrier protein] => Malonyl-[acp] methyl ester. S-Adenosyl-L-methionine + Malonyl-[acyl-carrier protein] <=> S-Adenosyl-L-homocysteine + Malonyl-[acp] methyl ester (R09543, EC 2.1.1.197). Catalysed by malonyl-CoA O-methyltransferase: KPN2242_06805.
Step 2: Malonyl-[acp] methyl ester => 3-Ketoglutaryl-[acp] methyl ester. Malonyl-[acp] methyl ester + Malonyl-[acyl-carrier protein] <=> 3-Ketoglutaryl-[acp] methyl ester + CO2 + Acyl-carrier protein (R10115, EC 2.3.1.179, 2.3.1.41). Catalysed by 3-oxoacyl-[acyl-carrier-protein] synthase I: KPN2242_16660; 3-oxoacyl-[acyl-carrier-protein] synthase II: KPN2242_08530, KPN2242_11765.
Step 3: 3-Ketoglutaryl-[acp] methyl ester => 3-Hydroxyglutaryl-[acp] methyl ester. 3-Ketoglutaryl-[acp] methyl ester + NADPH + H+ <=> 3-Hydroxyglutaryl-[acp] methyl ester + NADP+ (R10116, EC 1.1.1.100). Catalysed by 3-oxoacyl-[acyl-carrier protein] reductase: KPN2242_05960, fabG (KPN2242_08520), fabG (KPN2242_11380), KPN2242_13090, KPN2242_15230.
Step 4: 3-Hydroxyglutaryl-[acp] methyl ester => Enoylglutaryl-[acp] methyl ester. 3-Hydroxyglutaryl-[acp] methyl ester <=> Enoylglutaryl-[acp] methyl ester + H2O (R10117, EC 4.2.1.59). Catalysed by 3-hydroxyacyl-[acyl-carrier-protein] dehydratase: fabZ (KPN2242_03415).
Step 5: Enoylglutaryl-[acp] methyl ester => Glutaryl-[acp] methyl ester. Enoylglutaryl-[acp] methyl ester + NADPH + H+ <=> Glutaryl-[acp] methyl ester + NADP+ (R10118, EC 1.3.1.10). Catalysed by enoyl-[acyl-carrier protein] reductase I: KPN2242_09550.
Step 6: Glutaryl-[acp] methyl ester => 3-Ketopimeloyl-[acp] methyl ester. Glutaryl-[acp] methyl ester + Malonyl-[acyl-carrier protein] <=> 3-Ketopimeloyl-[acp] methyl ester + CO2 + Acyl-carrier protein (R10119, EC 2.3.1.179, 2.3.1.41). Catalysed by 3-oxoacyl-[acyl-carrier-protein] synthase I: KPN2242_16660; 3-oxoacyl-[acyl-carrier-protein] synthase II: KPN2242_08530, KPN2242_11765.
Step 7: 3-Ketopimeloyl-[acp] methyl ester => 3-Hydroxypimeloyl-[acp] methyl ester. 3-Ketopimeloyl-[acp] methyl ester + NADPH + H+ <=> 3-Hydroxypimeloyl-[acp] methyl ester + NADP+ (R10120, EC 1.1.1.100). Catalysed by 3-oxoacyl-[acyl-carrier protein] reductase: KPN2242_05960, fabG, KPN2242_13090, KPN2242_15230.
Step 8: 3-Hydroxypimeloyl-[acp] methyl ester => Enoylpimeloyl-[acp] methyl ester. 3-Hydroxypimeloyl-[acp] methyl ester <=> Enoylpimeloyl-[acp] methyl ester + H2O (R10121, EC 4.2.1.59). Catalysed by 3-hydroxyacyl-[acyl-carrier-protein] dehydratase: fabZ.
Step 9: Enoylpimeloyl-[acp] methyl ester => Pimeloyl-[acyl-carrier protein] methyl ester. Enoylpimeloyl-[acp] methyl ester + NADPH + H+ <=> Pimeloyl-[acyl-carrier protein] methyl ester + NADP+ (R10122, EC 1.3.1.10). Catalysed by enoyl-[acyl-carrier protein] reductase I: KPN2242_09550.
Step 10: Pimeloyl-[acyl-carrier protein] methyl ester => Pimeloyl-[acyl-carrier protein]. Pimeloyl-[acyl-carrier protein] methyl ester + H2O <=> Pimeloyl-[acyl-carrier protein] + Methanol (R09725, EC 3.1.1.85). Catalysed by pimeloyl-[acyl-carrier protein] methyl ester esterase: KPN2242_21935.

Riboflavin biosynthesis, plants and bacteria, GTP => riboflavin/FMN/FAD (module M00125, complete in this genome):
Step 1: GTP => 2,5-Diamino-6-(5-phospho-D-ribosylamino)pyrimidin-4(3H)-one. GTP + 4 H2O <=> Formate + 2,5-Diamino-6-(5-phospho-D-ribosylamino)pyrimidin-4(3H)-one + 2 Orthophosphate (R00425, EC 3.5.4.25). Catalysed by GTP cyclohydrolase II: ribA (KPN2242_09495).
Step 2: 2,5-Diamino-6-(5-phospho-D-ribosylamino)pyrimidin-4(3H)-one => 5-Amino-6-(5'-phosphoribosylamino)uracil. 2,5-Diamino-6-(5-phospho-D-ribosylamino)pyrimidin-4(3H)-one + H2O <=> 5-Amino-6-(5'-phosphoribosylamino)uracil + Ammonia (R03459, EC 3.5.4.26). Catalysed by diaminohydroxyphosphoribosylaminopyrimidine deaminase / 5-amino-6-(5-phosphoribosylamino)uracil reductase: ribD (KPN2242_04235).
Step 3: 5-Amino-6-(5'-phosphoribosylamino)uracil => 5-Amino-6-(5'-phospho-D-ribitylamino)uracil. 5-Amino-6-(5'-phospho-D-ribitylamino)uracil + NADP+ <=> 5-Amino-6-(5'-phosphoribosylamino)uracil + NADPH + H+ (R03458, EC 1.1.1.193). Catalysed by diaminohydroxyphosphoribosylaminopyrimidine deaminase / 5-amino-6-(5-phosphoribosylamino)uracil reductase: ribD.
Step 4: 5-Amino-6-(5'-phospho-D-ribitylamino)uracil => 5-Amino-6-(1-D-ribitylamino)uracil. 5-Amino-6-(5'-phospho-D-ribitylamino)uracil + H2O <=> 5-Amino-6-(1-D-ribitylamino)uracil + Orthophosphate (R07280, EC 3.1.3.104). Catalysed by FMN hydrolase / 5-amino-6-(5-phospho-D-ribitylamino)uracil phosphatase: KPN2242_07200; FMN hydrolase / 5-amino-6-(5-phospho-D-ribitylamino)uracil phosphatase: KPN2242_24555.
Step 5: New starting compound: D-Ribulose 5-phosphate => L-3,4-Dihydroxybutan-2-one 4-phosphate. D-Ribulose 5-phosphate <=> L-3,4-Dihydroxybutan-2-one 4-phosphate + Formate (R07281, EC 4.1.99.12). Catalysed by 3,4-dihydroxy 2-butanone 4-phosphate synthase: ribB (KPN2242_20350).
Step 6: 5-Amino-6-(1-D-ribitylamino)uracil + L-3,4-Dihydroxybutan-2-one 4-phosphate => 6,7-Dimethyl-8-(D-ribityl)lumazine. 5-Amino-6-(1-D-ribitylamino)uracil + L-3,4-Dihydroxybutan-2-one 4-phosphate <=> 6,7-Dimethyl-8-(D-ribityl)lumazine + 2 H2O + Orthophosphate (R04457, EC 2.5.1.78). Catalysed by 6,7-dimethyl-8-ribityllumazine synthase: ribH (KPN2242_04240).
Step 7: 6,7-Dimethyl-8-(D-ribityl)lumazine => Riboflavin. 2 6,7-Dimethyl-8-(D-ribityl)lumazine <=> Riboflavin + 5-Amino-6-(1-D-ribitylamino)uracil (R00066, EC 2.5.1.9). Catalysed by riboflavin synthase: KPN2242_12935.
Step 8: Riboflavin => FMN. ATP + Riboflavin <=> ADP + FMN (R00549, EC 2.7.1.26). Catalysed by riboflavin kinase / FMN adenylyltransferase: KPN2242_02520.
Step 9: FMN => FAD. ATP + FMN <=> Diphosphate + FAD (R00161, EC 2.7.7.2). Catalysed by riboflavin kinase / FMN adenylyltransferase: KPN2242_02520.

Menaquinone biosynthesis, chorismate (+ polyprenyl-PP) => menaquinol (module M00116, complete in this genome):
Step 1: Chorismate <=> Isochorismate (R01717, EC 5.4.4.2). Catalysed by menaquinone-specific isochorismate synthase: KPN2242_16415.
Step 2: Isochorismate => 2-Succinyl-5-enolpyruvyl-6-hydroxy-3-cyclohexene-1-carboxylate. Isochorismate + 2-Oxoglutarate <=> 2-Succinyl-5-enolpyruvyl-6-hydroxy-3-cyclohexene-1-carboxylate + CO2 (R08165, EC 2.2.1.9). Catalysed by 2-succinyl-5-enolpyruvyl-6-hydroxy-3-cyclohexene-1-carboxylate synthase: KPN2242_16410.
Step 3: 2-Succinyl-5-enolpyruvyl-6-hydroxy-3-cyclohexene-1-carboxylate => (1R,6R)-6-Hydroxy-2-succinylcyclohexa-2,4-diene-1-carboxylate. 2-Succinyl-5-enolpyruvyl-6-hydroxy-3-cyclohexene-1-carboxylate <=> (1R,6R)-6-Hydroxy-2-succinylcyclohexa-2,4-diene-1-carboxylate + Pyruvate (R08166, EC 4.2.99.20). Catalysed by 2-succinyl-6-hydroxy-2,4-cyclohexadiene-1-carboxylate synthase: KPN2242_16405.
Step 4: (1R,6R)-6-Hydroxy-2-succinylcyclohexa-2,4-diene-1-carboxylate => 2-Succinylbenzoate. 2-Succinylbenzoate + H2O <=> (1R,6R)-6-Hydroxy-2-succinylcyclohexa-2,4-diene-1-carboxylate (R04031, EC 4.2.1.113). Catalysed by o-succinylbenzoate synthase: KPN2242_16395.
Step 5: 2-Succinylbenzoate => 2-Succinylbenzoyl-CoA. ATP + 2-Succinylbenzoate + CoA <=> AMP + Diphosphate + 2-Succinylbenzoyl-CoA (R04030, EC 6.2.1.26). Catalysed by o-succinylbenzoate---CoA ligase: KPN2242_16390.
Step 6: 2-Succinylbenzoyl-CoA => 1,4-Dihydroxy-2-naphthoyl-CoA. 2-Succinylbenzoyl-CoA <=> 1,4-Dihydroxy-2-naphthoyl-CoA + H2O (R07263, EC 4.1.3.36). Catalysed by naphthoate synthase: KPN2242_16400.
Step 7: 1,4-Dihydroxy-2-naphthoyl-CoA => 1,4-Dihydroxy-2-naphthoate. 1,4-Dihydroxy-2-naphthoyl-CoA + H2O <=> 1,4-Dihydroxy-2-naphthoate + CoA (R07262, EC 3.1.2.28). Catalysed by 1,4-dihydroxy-2-naphthoyl-CoA hydrolase: KPN2242_13755.
Step 8: 1,4-Dihydroxy-2-naphthoate + all-trans-Polyprenyl diphosphate => Demethylmenaquinol. all-trans-Polyprenyl diphosphate + 1,4-Dihydroxy-2-naphthoate <=> Demethylmenaquinol + Diphosphate + CO2 (R10757, EC 2.5.1.74). Catalysed by 1,4-dihydroxy-2-naphthoate polyprenyltransferase: KPN2242_24170.
Step 9: Demethylmenaquinol => Menaquinol. Demethylmenaquinol + S-Adenosyl-L-methionine <=> Menaquinol + S-Adenosyl-L-homocysteine (R09736, EC 2.1.1.163). Catalysed by demethylmenaquinone methyltransferase / 2-methoxy-6-polyprenyl-1,4-benzoquinol methylase: ubiE (KPN2242_24645).

Ubiquinone biosynthesis, prokaryotes, chorismate (+ polyprenyl-PP) => ubiquinol (module M00117, complete in this genome):
Step 1: Chorismate <=> 4-Hydroxybenzoate. 4-Hydroxybenzoate + Pyruvate <=> Chorismate (R01302, EC 4.1.3.40). Catalysed by chorismate lyase: KPN2242_00175.
Step 2: 4-Hydroxybenzoate + all-trans-Polyprenyl diphosphate => 4-Hydroxy-3-polyprenylbenzoate. all-trans-Polyprenyl diphosphate + 4-Hydroxybenzoate <=> 4-Hydroxy-3-polyprenylbenzoate + Diphosphate (R05000, EC 2.5.1.39). Catalysed by 4-hydroxybenzoate polyprenyltransferase: ubiA (KPN2242_00180).
Step 3: 4-Hydroxy-3-polyprenylbenzoate => 2-Polyprenylphenol. 2-Polyprenylphenol + CO2 <=> 4-Hydroxy-3-polyprenylbenzoate (R04985, EC 4.1.1.98). Catalysed by 4-hydroxy-3-polyprenylbenzoate decarboxylase: KPN2242_24685; flavin prenyltransferase: KPN2242_16600, KPN2242_18505.
Step 4: 2-Polyprenylphenol => 2-Polyprenyl-6-hydroxyphenol. 2-Polyprenylphenol + NADPH + H+ + Oxygen <=> 2-Polyprenyl-6-hydroxyphenol + NADP+ + H2O (R08768, EC 1.14.13.240). Catalysed by 2-polyprenylphenol 6-hydroxylase: KPN2242_19840.
Step 5: 2-Polyprenyl-6-hydroxyphenol => 2-Polyprenyl-6-methoxyphenol. 2-Polyprenyl-6-hydroxyphenol + S-Adenosyl-L-methionine <=> 2-Polyprenyl-6-methoxyphenol + S-Adenosyl-L-homocysteine (R08769, EC 2.1.1.222). Catalysed by 2-polyprenyl-6-hydroxyphenyl methylase / 3-demethylubiquinone-9 3-methyltransferase: KPN2242_16300.
Step 6: 2-Polyprenyl-6-methoxyphenol => 2-Methoxy-6-all-trans-polyprenyl-1,4-benzoquinol. 2-Polyprenyl-6-methoxyphenol + Oxygen <=> 2-Methoxy-6-all-trans-polyprenyl-1,4-benzoquinol + H2O (R12658, EC 1.14.13.-). Catalysed by 2-octaprenyl-6-methoxyphenol hydroxylase: KPN2242_19845.
Step 7: 2-Methoxy-6-all-trans-polyprenyl-1,4-benzoquinol => 5-Methoxy-2-methyl-3-(all-trans-polyprenyl)benzene-1,4-diol. S-Adenosyl-L-methionine + 2-Methoxy-6-all-trans-polyprenyl-1,4-benzoquinol <=> S-Adenosyl-L-homocysteine + 5-Methoxy-2-methyl-3-(all-trans-polyprenyl)benzene-1,4-diol (R09737, EC 2.1.1.201). Catalysed by demethylmenaquinone methyltransferase / 2-methoxy-6-polyprenyl-1,4-benzoquinol methylase: ubiE.
Step 8: 5-Methoxy-2-methyl-3-(all-trans-polyprenyl)benzene-1,4-diol => 3-Demethylubiquinol. 5-Methoxy-2-methyl-3-(all-trans-polyprenyl)benzene-1,4-diol + Reduced acceptor + Oxygen <=> 3-Demethylubiquinol + Acceptor + H2O (R12067, EC 1.14.99.60). Catalysed by 3-demethoxyubiquinol 3-hydroxylase: ubiF (KPN2242_06310).
Step 9: 3-Demethylubiquinol => Ubiquinol. S-Adenosyl-L-methionine + 3-Demethylubiquinol <=> S-Adenosyl-L-homocysteine + Ubiquinol (R12657, EC 2.1.1.64). Catalysed by 2-polyprenyl-6-hydroxyphenyl methylase / 3-demethylubiquinone-9 3-methyltransferase: KPN2242_16300.

Tetrahydrofolate biosynthesis, GTP => THF (module M00126, complete in this genome):
Step 1: GTP => Formamidopyrimidine nucleoside triphosphate. GTP + H2O <=> Formamidopyrimidine nucleoside triphosphate (R00428, EC 3.5.4.16). Catalysed by GTP cyclohydrolase IA: folE (KPN2242_16005); GTP cyclohydrolase IB: KPN2242_25601.
Step 2: Formamidopyrimidine nucleoside triphosphate => 2,5-Diaminopyrimidine nucleoside triphosphate. Formamidopyrimidine nucleoside triphosphate + H2O <=> 2,5-Diaminopyrimidine nucleoside triphosphate + Formate (R05046, EC 3.5.4.16). Catalysed by GTP cyclohydrolase IA: folE; GTP cyclohydrolase IB: KPN2242_25601.
Step 3: 2,5-Diaminopyrimidine nucleoside triphosphate <=> 2,5-Diamino-6-(5'-triphosphoryl-3',4'-trihydroxy-2'-oxopentyl)-amino-4-oxopyrimidine (R05048, EC 3.5.4.16). Catalysed by GTP cyclohydrolase IA: folE; GTP cyclohydrolase IB: KPN2242_25601.
Step 4: 2,5-Diamino-6-(5'-triphosphoryl-3',4'-trihydroxy-2'-oxopentyl)-amino-4-oxopyrimidine => 7,8-Dihydroneopterin 3'-triphosphate. 7,8-Dihydroneopterin 3'-triphosphate + H2O <=> 2,5-Diamino-6-(5'-triphosphoryl-3',4'-trihydroxy-2'-oxopentyl)-amino-4-oxopyrimidine (R04639, EC 3.5.4.16). Catalysed by GTP cyclohydrolase IA: folE; GTP cyclohydrolase IB: KPN2242_25601.
Step 5: 7,8-Dihydroneopterin 3'-triphosphate => Dihydroneopterin phosphate. 7,8-Dihydroneopterin 3'-triphosphate + H2O <=> Dihydroneopterin phosphate + Diphosphate (R04638, EC 3.6.1.67). Catalysed by dihydroneopterin triphosphate diphosphatase: nudB (KPN2242_14875).
Step 6: Dihydroneopterin phosphate => 7,8-Dihydroneopterin. Reaction R04621.
- Alternative to steps 5-6: 7,8-Dihydroneopterin 3'-triphosphate => 7,8-Dihydroneopterin. 7,8-Dihydroneopterin 3'-triphosphate + 3 H2O <=> 7,8-Dihydroneopterin + 3 Orthophosphate (R04620, EC 3.1.3.1). Catalysed by alkaline phosphatase: KPN2242_04035.
Step 7: 7,8-Dihydroneopterin => 6-(Hydroxymethyl)-7,8-dihydropterin. 7,8-Dihydroneopterin <=> Glycolaldehyde + 6-(Hydroxymethyl)-7,8-dihydropterin (R03504, EC 4.1.2.25). Catalysed by 7,8-dihydroneopterin aldolase/epimerase/oxygenase: folB (KPN2242_20395).
Step 8: 6-(Hydroxymethyl)-7,8-dihydropterin => 6-Hydroxymethyl-7,8-dihydropterin diphosphate. ATP + 6-(Hydroxymethyl)-7,8-dihydropterin <=> AMP + 6-Hydroxymethyl-7,8-dihydropterin diphosphate (R03503, EC 2.7.6.3). Catalysed by 2-amino-4-hydroxy-6-hydroxymethyldihydropteridine diphosphokinase: KPN2242_03150.
Step 9: From the product of step 7: 6-(Hydroxymethyl)-7,8-dihydropterin => Dihydropteroate. 6-(Hydroxymethyl)-7,8-dihydropterin + 4-Aminobenzoate <=> Dihydropteroate + H2O (R03066, EC 2.5.1.15). Catalysed by dihydropteroate synthase: folP (KPN2242_21010).
Step 10: From the product of step 8: 6-Hydroxymethyl-7,8-dihydropterin diphosphate => Dihydropteroate. 6-Hydroxymethyl-7,8-dihydropterin diphosphate + 4-Aminobenzoate <=> Diphosphate + Dihydropteroate (R03067, EC 2.5.1.15). Catalysed by dihydropteroate synthase: folP.
Step 11: Dihydropteroate => Dihydrofolate. ATP + Dihydropteroate + L-Glutamate <=> ADP + Orthophosphate + Dihydrofolate (R02237, EC 6.3.2.12, 6.3.2.17). Catalysed by dihydrofolate synthase / folylpolyglutamate synthase: KPN2242_16620.
Step 12: Dihydrofolate <=> Tetrahydrofolate. Tetrahydrofolate + NAD+ <=> Dihydrofolate + NADH + H+ (R00936, EC 1.5.1.3). Catalysed by dihydrofolate reductase: folA (KPN2242_02655). Alternatively: Tetrahydrofolate + NADP+ <=> Dihydrofolate + NADPH + H+ (R00939, EC 1.5.1.3). Catalysed by dihydrofolate reductase: folA.

Thiamine biosynthesis, prokaryotes, AIR (+ DXP/tyrosine) => TMP/TPP (module M00127, complete in this genome):
Step 1: Sulfur-carrier protein => Adenylyl-[sulfur-carrier protein]. Sulfur-carrier protein + ATP <=> Adenylyl-[sulfur-carrier protein] + Diphosphate (R07459, EC 2.7.7.73). Catalysed by sulfur carrier protein ThiS adenylyltransferase: KPN2242_24820.
Step 2: Adenylyl-[sulfur-carrier protein] => Thiocarboxy-[sulfur-carrier protein]. [Enzyme]-S-sulfanylcysteine + Adenylyl-[sulfur-carrier protein] + Reduced acceptor <=> AMP + Thiocarboxy-[sulfur-carrier protein] + [Enzyme]-cysteine + Acceptor (R07461, EC 2.8.1.4). Catalysed by tRNA uracil 4-sulfurtransferase: KPN2242_04280.
Step 3: New starting compound: L-Tyrosine => Iminoglycine. L-Tyrosine + S-Adenosyl-L-methionine + Reduced acceptor <=> Iminoglycine + 4-Cresol + 5'-Deoxyadenosine + L-Methionine + Acceptor (R10246, EC 4.1.99.19). Catalysed by 2-iminoacetate synthase: thiH (KPN2242_24805).
Step 4: 1-Deoxy-D-xylulose 5-phosphate + Iminoglycine + Thiocarboxy-[sulfur-carrier protein] => 2-[(2R,5Z)-2-Carboxy-4-methylthiazol-5(2H)-ylidene]ethyl phosphate. 1-Deoxy-D-xylulose 5-phosphate + Iminoglycine + Thiocarboxy-[sulfur-carrier protein] <=> 2-[(2R,5Z)-2-Carboxy-4-methylthiazol-5(2H)-ylidene]ethyl phosphate + Sulfur-carrier protein + 2 H2O (R10247, EC 2.8.1.10). Catalysed by thiazole synthase: thiG (KPN2242_24810).
Step 5: 2-[(2R,5Z)-2-Carboxy-4-methylthiazol-5(2H)-ylidene]ethyl phosphate => 2-(2-Carboxy-4-methylthiazol-5-yl)ethyl phosphate. Reaction R09977.
Step 6: New starting compound: Aminoimidazole ribotide => 4-Amino-2-methyl-5-(phosphooxymethyl)pyrimidine. Aminoimidazole ribotide + S-Adenosyl-L-methionine <=> 4-Amino-2-methyl-5-(phosphooxymethyl)pyrimidine + 5'-Deoxyadenosine + L-Methionine + Formate + CO (R03472, EC 4.1.99.17). Catalysed by phosphomethylpyrimidine synthase: KPN2242_24830.
Step 7: 4-Amino-2-methyl-5-(phosphooxymethyl)pyrimidine => 4-Amino-5-hydroxymethyl-2-methylpyrimidine diphosphate. ATP + 4-Amino-2-methyl-5-(phosphooxymethyl)pyrimidine <=> ADP + 4-Amino-5-hydroxymethyl-2-methylpyrimidine diphosphate (R04509, EC 2.7.4.7). Catalysed by hydroxymethylpyrimidine/phosphomethylpyrimidine kinase: KPN2242_15805.
Step 8: 4-Amino-5-hydroxymethyl-2-methylpyrimidine diphosphate + 2-(2-Carboxy-4-methylthiazol-5-yl)ethyl phosphate => Thiamin monophosphate. 4-Amino-5-hydroxymethyl-2-methylpyrimidine diphosphate + 2-(2-Carboxy-4-methylthiazol-5-yl)ethyl phosphate <=> Thiamin monophosphate + Diphosphate + CO2 (R10712, EC 2.5.1.3). Catalysed by thiamine-phosphate pyrophosphorylase: KPN2242_24825.
Step 9: Thiamin monophosphate => Thiamin diphosphate. ATP + Thiamin monophosphate <=> ADP + Thiamin diphosphate (R00617, EC 2.7.4.16). Catalysed by thiamine-monophosphate kinase: KPN2242_04250.

Siroheme biosynthesis, glutamyl-tRNA => siroheme (module M00846, complete in this genome):
Step 1: L-Glutamyl-tRNA(Glu) => (S)-4-Amino-5-oxopentanoate. Reaction R04109 (hemA), as in step 2 of module M00121.
Step 2: (S)-4-Amino-5-oxopentanoate => 5-Aminolevulinate. Reaction R02272 (KPN2242_03295), as in step 3 of module M00121.
Step 3: 5-Aminolevulinate => Porphobilinogen. Reaction R00036 (KPN2242_25566), as in step 4 of module M00121.
Step 4: Porphobilinogen => Hydroxymethylbilane. Reaction R00084 (hemC), as in step 5 of module M00121.
Step 5: Hydroxymethylbilane => Uroporphyrinogen III. Reaction R03165 (hemD), as in step 6 of module M00121.
Step 6: Uroporphyrinogen III => Precorrin 2. 2 S-Adenosyl-L-methionine + Uroporphyrinogen III <=> 2 S-Adenosyl-L-homocysteine + Precorrin 2 (R03194, EC 2.1.1.107). Catalysed by uroporphyrin-III C-methyltransferase / precorrin-2 dehydrogenase / sirohydrochlorin ferrochelatase: KPN2242_18590, cysG (KPN2242_21785); uroporphyrin-III C-methyltransferase: KPN2242_24510.
Step 7: Precorrin 2 => Sirohydrochlorin. Precorrin 2 + NAD+ <=> Sirohydrochlorin + NADH + H+ (R03947, EC 1.3.1.76). Catalysed by uroporphyrin-III C-methyltransferase / precorrin-2 dehydrogenase / sirohydrochlorin ferrochelatase: KPN2242_18590, cysG.
Step 8: Sirohydrochlorin => Siroheme. Siroheme + 2 H+ <=> Fe2+ + Sirohydrochlorin (R02864, EC 4.99.1.4). Catalysed by uroporphyrin-III C-methyltransferase / precorrin-2 dehydrogenase / sirohydrochlorin ferrochelatase: KPN2242_18590, cysG.

Pyridoxal phosphate biosynthesis, erythrose-4P => pyridoxal-P (module M00124, complete in this genome):
Step 1: D-Erythrose 4-phosphate <=> 4-Phospho-D-erythronate. D-Erythrose 4-phosphate + NAD+ + H2O <=> 4-Phospho-D-erythronate + NADH + H+ (R01825, EC 1.2.1.72). Catalysed by D-erythrose 4-phosphate dehydrogenase: KPN2242_19910.
Step 2: 4-Phospho-D-erythronate <=> 2-Oxo-3-hydroxy-4-phosphobutanoate. 4-Phospho-D-erythronate + NAD+ <=> 2-Oxo-3-hydroxy-4-phosphobutanoate + NADH + H+ (R04210, EC 1.1.1.290). Catalysed by erythronate-4-phosphate dehydrogenase: KPN2242_16645.
Step 3: 2-Oxo-3-hydroxy-4-phosphobutanoate <=> O-Phospho-4-hydroxy-L-threonine. O-Phospho-4-hydroxy-L-threonine + 2-Oxoglutarate <=> 2-Oxo-3-hydroxy-4-phosphobutanoate + L-Glutamate (R05085, EC 2.6.1.52). Catalysed by phosphoserine aminotransferase: KPN2242_07745.
Step 4: O-Phospho-4-hydroxy-L-threonine => 2-Amino-3-oxo-4-phosphonooxybutyrate. O-Phospho-4-hydroxy-L-threonine + NAD+ <=> 2-Amino-3-oxo-4-phosphonooxybutyrate + NADH + H+ (R05681, EC 1.1.1.262). Catalysed by 4-hydroxythreonine-4-phosphate dehydrogenase: pdxA (KPN2242_02675).
Step 5: 2-Amino-3-oxo-4-phosphonooxybutyrate => 3-Amino-2-oxopropyl phosphate. 2-Amino-3-oxo-4-phosphonooxybutyrate <=> 3-Amino-2-oxopropyl phosphate + CO2 (R07406, EC 1.1.1.262). Catalysed by 4-hydroxythreonine-4-phosphate dehydrogenase: pdxA.
